Vitamin B12 metabolism in Escherichia coli KTE9
Subsystem of AGORA2 Escherichia coli KTE9, a genome-scale metabolic model of Escherichia coli KTE9, version 2.01. It holds 22 reactions and 18 genes.

reaction | equation | compartment | EC | gene rule | PMID
ADCOBASr: adenosylcobinamide amidohydrolase | adenosyl-cobyric acid + 1-Aminopropan-2-ol <-> Adenosyl cobinamide + H2O | cytosol | 3.5.1.90 | WP_001307158.1 | -
ADOCBIK: Adenosyl cobinamide kinase | Adenosyl cobinamide + ATP -> Adenosyl cobinamide phosphate + ADP + H+ | cytosol | 2.7.1.156 | WCK_RS09260 or (WCK_RS19115 or WP_000951857.1) | -
ACBIPGT: Adenosyl cobinamide phosphate guanyltransferase | Adenosyl cobinamide phosphate + GTP + H+ -> Adenosine-GDP-cobinamide + Diphosphate | cytosol | 2.7.1.156 | 1169329.3.2791_35.peg | -
ADOCBLS: Adenosylcobalamin 5-phosphate synthase | Adenosine-GDP-cobinamide + N1-(alpha-D-ribosyl)-5,6-dimethylbenzimidazole -> Adenosylcobalamin + GMP + H+ | cytosol | 3.1.3.73 | 1169329.3.2790_37.peg | -
CBLAT: cob(I)alamin adenosyltransferase | ATP + Cob(I)alamin + H+ <-> Adenosylcobalamin + triphosphate(5-) | cytosol | 2.5.1.17 | - | -
CBIAT: Cobinamide adenyltransferase | ATP + Cobinamide + H+ <-> Adenosyl cobinamide + triphosphate(5-) | cytosol | 2.5.1.17 | WCK_RS15750 or WCK_RS13235 | -
ADOCBIK2: Adenosyl cobinamide kinase (GTP) | Adenosyl cobinamide + GTP -> Adenosyl cobinamide phosphate + GDP + H+ | cytosol | 2.7.1.156 | WCK_RS09260 or (WP_000951857.1 or WCK_RS19115) | -
ADCPS1: adenosylcobinamide-phosphate synthase | adenosyl-cobyric acid + 1-Aminopropan-2-ol + ATP -> Adenosyl cobinamide + ADP + H+ + phosphate | cytosol | 6.3.1.10 | 1169329.3.1803.peg | -
ADCPS2: adenosylcobinamide-phosphate synthase | adenosyl-cobyric acid + D-1-Aminopropan-2-ol O-phosphate + ATP -> Adenosyl cobinamide phosphate + ADP + H+ + phosphate | cytosol | 6.3.1.10 | 1169329.3.1803.peg | -
CBL2D: NADH cobIIalamin oxidoreductase | 2 Cob(I)alamin + H+ + NAD+ <-> 2 Cob(II)alamin + NADH | cytosol | 1.16.1.4 | WCK_RS09165 | -
CPC4MT: precorrin-4 C11-methyltransferase | S-Adenosyl-L-methionine + cobalt-precorrin 4 -> S-Adenosyl-L-homocysteine + cobalt-precorrin 5 + H+ | cytosol | 2.1.1.133 | - | -
P1CM: S adenosyl L methionine precorrin 1 C methyltransferase | S-Adenosyl-L-methionine + Precorrin 1 <-> S-Adenosyl-L-homocysteine + dihydrosirohydrochlorin | cytosol | - | WCK_RS02320 | -
UPP3MT3: S adenosyl L methionine uroporphyrinogen III C methyltransferase | S-Adenosyl-L-methionine + Uroporphyrinogen III <-> S-Adenosyl-L-homocysteine + H+ + Precorrin 1 | cytosol | - | WCK_RS02320 | -
SHCHD2: sirohydrochlorin dehydrogenase (NAD) | dihydrosirohydrochlorin + NAD+ -> H+ + NADH + sirohydrochlorin | cytosol | 1.3.1.76, 2.1.1.107 | 1169329.3.4224_1.peg or 1169329.3.4224_1.peg | -
SHCHF: sirohydrochlorin ferrochelatase | Fe2+ + sirohydrochlorin -> 3 H+ + Siroheme | cytosol | 2.1.1.107, 1.3.1.76, 4.99.1.4 | WCK_RS02320 | -
CPC5MT: precorrin-5 C1-methyltransferase | S-Adenosyl-L-methionine + cobalt-precorrin 5 + H2O -> Acetaldehyde + S-Adenosyl-L-homocysteine + cobalt-precorrin 6 + H+ | cytosol | 2.1.1.- | - | -
CPPPGO2: Oxygen Independent coproporphyrinogen-III oxidase | 2 S-Adenosyl-L-methionine + Coproporphyrinogen III -> 2 CO2 + 2 5-Deoxyadenosine + 2 L-methionine + Protoporphyrinogen IX | cytosol | 1.3.99.22 | WCK_RS22050 | -
PPPGO3: protoporphyrinogen oxidase (anaerobic) | 3 Fumarate + Protoporphyrinogen IX -> Protoporphyrin + 3 Succinate | cytosol | 1.3.3.4 | WCK_RS22130 | -
CYRDAR: cob(II)yrinic acid a,c-diamide reductase | 2 Cob(II)yrinate a,c diamide + NADH -> 2 Cob(I)yrinate a,c diamide + H+ + NAD+ | cytosol | 1.16.8.1 | - | -
CYRDAAT: cob(I)yrinic acid a,c-diamide adenosyltransferase | ATP + Cob(I)yrinate a,c diamide + H+ -> Adenosyl cobyrinate diamide + triphosphate(5-) | cytosol | 2.5.1.17 | 1169329.3.1422_31.peg or 1169329.3.1957_29.peg or 1169329.3.2808_30.peg | -
LTHRK: L threonine kinase | ATP + L-threonine -> ADP + H+ + L-Threonine O-3-phosphate | cytosol | 2.7.1.177 | - | -
RZ5PP: alpha-ribazole 5-phosphate phosphatase | N1-(5-Phospho-alpha-D-ribosyl)-5,6-dimethylbenzimidazole + H2O -> phosphate + N1-(alpha-D-ribosyl)-5,6-dimethylbenzimidazole | cytosol | 3.1.3.- | WCK_RS16115 | -